Published model iIT341: Arginine and proline metabolism
Organism: Helicobacter pylori 26695
20 reactions and 8 genes.
The model file names no subsystems; reactions are grouped by the subsystem or pathway that their identifiers have in BiGG, VMH, KEGG or MetaCyc, so a group may be only a fragment of its pathway.

reaction | equation | compartment | EC | gene rule | PMID
ADMDCr: Adenosylmethionine decarboxylase | S-Adenosyl-L-methionine + H+ <=> S-Adenosylmethioninamine + CO2 | cytosol | - | - | -
SPMS: spermidine synthase | S-Adenosylmethioninamine + Putrescine => 5-Methylthioadenosine + H+ + Spermidine | cytosol | 2.5.1.16 | HP0832 | -
MTAN: methylthioadenosine nucleosidase | 5-Methylthioadenosine + H2O => 5-Methylthio-D-ribose + Adenine | cytosol | 3.2.2.16, 3.2.2.9 | HP0089 | -
MTRK: 5-methylthioribose kinase | 5-Methylthio-D-ribose + ATP => 5-Methylthio-5-deoxy-D-ribose 1-phosphate + ADP + H+ | cytosol | 2.7.1.100 | - | -
MTRI: 5-methylthioribose-1-phosphate isomerase | 5-Methylthio-5-deoxy-D-ribose 1-phosphate <=> 5-Methylthio-5-deoxy-D-ribulose 1-phosphate | cytosol | 5.3.1.23 | - | -
ARGSS: argininosuccinate synthase | L-Aspartate + ATP + L-Citrulline => AMP + N(omega)-(L-Arginino)succinate + H+ + Diphosphate | cytosol | 6.3.4.5 | - | -
ARGSL: argininosuccinate lyase | N(omega)-(L-Arginino)succinate <=> L-Arginine + Fumarate | cytosol | 4.3.2.1 | - | -
ARGDC: arginine decarboxylase | L-Arginine + H+ => Agmatine + CO2 | cytosol | 4.1.1.19 | HP0422 | -
AGMT: agmatinase | Agmatine + H2O => Putrescine + Urea | cytosol | 3.5.3.11 | - | -
CBPS: carbamoyl-phosphate synthase (glutamine-hydrolysing) | 2 ATP + L-Glutamine + H2O + Bicarbonate => 2 ADP + Carbamoyl phosphate + L-Glutamate + 2 H+ + Phosphate | cytosol | 6.3.5.5 | HP1237 and HP0919 | -
DKMPPD: 2,3-diketo-5-methylthio-1-phosphopentane degradation reaction | 2,3-diketo-5-methylthio-1-phosphopentane + H2O + O2 => 2-keto-4-methylthiobutyrate + Formate + 2 H+ + Phosphate | cytosol | - | - | -
UNK2: 2-keto-4-methylthiobutyrate transamination | 2-keto-4-methylthiobutyrate + L-Glutamine + H+ => L-Glutamate + L-Methionine | cytosol | - | - | -
ORNTA: ornithine transaminase | 2-Oxoglutarate + Ornithine => L-Glutamate 5-semialdehyde + L-Glutamate | cytosol | 2.6.1.13 | - | -
EHGLAT: L-erythro-4-Hydroxyglutamate:2-oxoglutarate aminotransferase | 2-Oxoglutarate + L-erythro-4-Hydroxyglutamate => 4-Hydroxy-2-oxoglutarate + L-Glutamate | cytosol | 2.6.1.23 | HP0672 | -
HPROa: L-hydroxyproline reductase (NAD) | L-1-Pyrroline-3-hydroxy-5-carboxylate + 2 H+ + NADH => trans-4-Hydroxy-L-proline + NAD+ | cytosol | 1.5.1.12, 1.5.1.2 | HP1158 | -
HPROx: L-hydroxyproline oxidase (NAD) | trans-4-Hydroxy-L-proline + NAD+ => L-1-Pyrroline-3-hydroxy-5-carboxylate + 2 H+ + NADH | cytosol | 1.5.1.12, 1.5.1.2 | HP0056 | -
PHCD: L-1-pyrroline-3-hydroxy-5-carboxylate dehydrogenase | L-1-Pyrroline-3-hydroxy-5-carboxylate + 2 H2O + NAD+ => L-erythro-4-Hydroxyglutamate + H+ + NADH | cytosol | 1.2.1.88, 1.5.1, 1.5.1.12 | HP0056 | -
P5CD: 1-pyrroline-5-carboxylate dehydrogenase | 1-Pyrroline-5-carboxylate + 2 H2O + NAD+ => L-Glutamate + H+ + NADH | cytosol | 1.2.1.88, 1.5.1.12 | HP0056 | -
P5CR: pyrroline-5-carboxylate reductase | 1-Pyrroline-5-carboxylate + 2 H+ + NADPH => NADP+ + L-Proline | cytosol | 1.5.1.2 | HP1158 | -
PROD2: Proline dehydrogenase | FAD + L-Proline => 1-Pyrroline-5-carboxylate + FADH2 + H+ | cytosol | 1.5.-.-, 1.5.99.8 | HP0056 | -